One subsystem of Gut microbiome atlas model msp_0610, a genome-scale metabolic model of Fusobacterium nucleatum subsp. animalis (metagenomic species pangenome msp_0610): 17 reactions.
The model file names no subsystems; reactions are grouped by the subsystem or pathway that their identifiers have in BiGG, VMH, KEGG or MetaCyc, so a group may be only a fragment of its pathway.

1. L-Tyrosine:tRNA(Tyr) ligase (AMP-forming), EC 6.1.1.1
   ATP + H+ + L-Tyrosine + tRNA(Tyr) => PPi + AMP + L-Tyrosyl-tRNA(Tyr)  (cytosol)

2. L-Alanine:tRNA(Ala) ligase (AMP-forming), EC 6.1.1.7
   ATP + L-Alanine + H+ + tRNA(Ala) => PPi + AMP + L-Alanyl-tRNA  (cytosol)

3. L-Arginine:tRNA(Arg) ligase (AMP-forming), EC 6.1.1.19
   ATP + L-Arginine + H+ + tRNA(Arg) => PPi + AMP + L-Arginyl-tRNA  (cytosol)

4. L-Asparagine:tRNA(Asn) ligase (AMP-forming), EC 6.1.1.22
   ATP + H+ + L-Asparagine + tRNA(Asn) => PPi + AMP + Asn-tRNA(Asn)  (cytosol)

5. L-Cysteine:tRNA(Cys) ligase (AMP-forming), EC 6.1.1.16
   ATP + H+ + L-Cysteine + tRNA(Cys) => PPi + AMP + L-Cysteinyl-tRNA(Cys)  (cytosol)

6. Glycine:tRNA(Gly) ligase (AMP-forming), EC 6.1.1.14
   ATP + Glycine + H+ + tRNA(Gly) => PPi + AMP + Glycyl-tRNA(Gly)  (cytosol)

7. L-Histidine:tRNA(His) ligase (AMP-forming), EC 6.1.1.21
   ATP + H+ + L-Histidine + tRNA(His) => PPi + AMP + L-Histidyl-tRNA(His)  (cytosol)

8. L-Isoleucine:tRNA(Ile) ligase (AMP-forming), EC 6.1.1.5
   ATP + H+ + L-Isoleucine + tRNA(Ile) => PPi + AMP + L-Isoleucyl-tRNA(Ile)  (cytosol)

9. L-Leucine:tRNA(Leu) ligase (AMP-forming), EC 6.1.1.4
   ATP + H+ + L-Leucine + tRNA(Leu) => PPi + AMP + L-Leucyl-tRNA  (cytosol)

10. L-Methionine:tRNAMet ligase (AMP-forming), EC 6.1.1.10
   ATP + L-Methionine + H+ + tRNA(Met) => PPi + AMP + L-Methionyl-tRNA  (cytosol)

11. L-Phenylalanine:tRNA(Ala) ligase (AMP-forming), EC 6.1.1.20
   ATP + L-Phenylalanine + H+ + tRNA(Phe) => PPi + AMP + L-Phenylalanyl-tRNA(Phe)  (cytosol)

12. L-Proline:tRNA(Pro) ligase (AMP-forming), EC 6.1.1.15
   ATP + H+ + L-Proline + tRNA(Pro) => PPi + AMP + L-Prolyl-tRNA(Pro)  (cytosol)

13. L-Serine:tRNA(Ser) ligase (AMP-forming), EC 6.1.1.11
   ATP + L-Serine + tRNA(Ser) => PPi + AMP + L-Seryl-tRNA(Ser)  (cytosol)

14. L-Threonine:tRNA(Thr) ligase (AMP-forming), EC 6.1.1.3
   ATP + L-Threonine + tRNA(Thr) => PPi + AMP + L-Threonyl-tRNA(Thr)  (cytosol)

15. L-Tryptophan -tRNA(Trp) ligase (AMP-forming), EC 6.1.1.2
   ATP + L-Tryptophan + H+ + tRNA(Trp) => PPi + AMP + L-Tryptophanyl-tRNA(Trp)  (cytosol)

16. L-Valine:tRNAVal ligase (AMP-forming), EC 6.1.1.9
   ATP + H+ + L-Valine + tRNA(Val) => PPi + AMP + L-Valyl-tRNA(Val)  (cytosol)

17. L-Aspartate:tRNA(Asp) ligase (AMP-forming), EC 6.1.1.12, 6.1.1.23
   ATP + L-Aspartate + H+ + tRNA(Asp) => PPi + AMP + L-Aspartyl-tRNA(Asp)  (cytosol)

Subsystem: Aminoacyl-tRNA biosynthesis